One subsystem of filtered-Reactions.tbl (DriesClose/Validation-PaRMMoSaHN), a genome-scale metabolic model of an organism or community that the file does not name: 9 reactions and 3 genes.

reaction | equation | compartment | EC | gene rule | PMID
Anaerobic Adenosine desoxribonucleotide-triphosphate reductase | H+ + ATP + Formate -> H2O + CO2 + dATP | cytosol | 1.1.98.6 | KDHFCO_01480 | -
Anaerobic Cytosine desoxribonucleotide-triphosphate reductase | H+ + Formate + CTP -> H2O + CO2 + dCTP | cytosol | 1.1.98.6 | KDHFCO_01480 | -
Anaerobic Guanine desoxribonucleotide-triphosphate reductase | H+ + Formate + GTP -> H2O + CO2 + dGTP | cytosol | 1.1.98.6 | KDHFCO_01480 | -
Anaerobic Uridine desoxribonucleotide-triphosphate reductase | H+ + UTP + Formate -> H2O + CO2 + dUTP | cytosol | 1.1.98.6 | KDHFCO_01480 | -
2'-Deoxyadenosine 5'-diphosphate:oxidized-thioredoxin 2'-oxidoreductase | ADP + trdrd -> H2O + dADP + trdox | cytosol | 1.17.4.1 | KDHFCO_08005 and KDHFCO_08010 | -
2'-Deoxyribonucleoside diphosphate:oxidized-thioredoxin 2'-oxidoreductase | H2O + trdox + 2'-Deoxyribonucleoside diphosphate <-> trdrd + Ribonucleoside diphosphate | cytosol | 1.17.4.1 | KDHFCO_08005 and KDHFCO_08010 | -
2'-Deoxyguanosine 5'-diphosphate:oxidized-thioredoxin 2'-oxidoreductase | GDP + trdrd -> H2O + dGDP + trdox | cytosol | 1.17.4.1 | KDHFCO_08005 and KDHFCO_08010 | -
2'-Deoxyuridine 5'-diphosphate:oxidized-thioredoxin 2'-oxidoreductase | UDP + trdrd -> H2O + dUDP + trdox | cytosol | 1.17.4.1 | KDHFCO_08005 and KDHFCO_08010 | -
2'-Deoxycytidine diphosphate:oxidized-thioredoxin 2'-oxidoreductase | CDP + trdrd -> H2O + dCDP + trdox | cytosol | 1.17.4.1 | KDHFCO_08005 and KDHFCO_08010 | -

Genes: KDHFCO_08005, KDHFCO_08010, KDHFCO_01480

Subsystem: guanosine deoxyribonucleotides de novo biosynthesis II